Transport, extracellular in Clostridium bolteae 90A9
Subsystem of EMBL GEMs Clostridium bolteae 90A9, a genome-scale metabolic model of Clostridium bolteae 90A9. It holds 50 reactions and 39 genes.
The model file names no subsystems; reactions are grouped by the subsystem or pathway that their identifiers have in BiGG, VMH, KEGG or MetaCyc, so a group may be only a fragment of its pathway.

1. Acetaldehyde reversible transport
   Acetaldehyde [extracellular space] <=> Acetaldehyde [cytosol]
   Genes: none (spontaneous)

2. 2 oxoglutarate reversible transport via symport
   2-Oxoglutarate [extracellular space] + H+ [extracellular space] <=> 2-Oxoglutarate [cytosol] + H+ [cytosol]
   Genes: HMPREF1085_RS09475 [WP_002564932_1] or HMPREF1085_RS03070 [WP_002574178_1]

3. L alanine reversible transport via proton symport
   L-Alanine [extracellular space] + H+ [extracellular space] <=> L-Alanine [cytosol] + H+ [cytosol]
   Genes: HMPREF1085_RS02880 [WP_002574146_1] or HMPREF1085_RS09745 [WP_002575242_1] or HMPREF1085_RS22860 [WP_002577321_1]

4. Alanine-Sodium symporter
   L-Alanine [extracellular space] + Sodium [extracellular space] => L-Alanine [cytosol] + Sodium [cytosol]
   Genes: HMPREF1085_RS03590 [WP_002574260_1] or HMPREF1085_RS09745 [WP_002575242_1]

5. D arabinose reversible transport
   D Arabinose [extracellular space] <=> D Arabinose [cytosol]

6. L arganine reversible transport via proton symport
   L-Arginine [extracellular space] + H+ [extracellular space] => L-Arginine [cytosol] + H+ [cytosol]
   Genes: HMPREF1085_RS24030 [WP_002577497_1]

7. ARGtiDF
   L-Arginine [extracellular space] <=> L-Arginine [cytosol]
   Genes: HMPREF1085_RS24470 [WP_002568143_1]

8. L-asparate transport via proton symport (3 H)
   L-Aspartate [extracellular space] + 3 H+ [extracellular space] => L-Aspartate [cytosol] + 3 H+ [cytosol]
   Genes: HMPREF1085_RS15045 [WP_002576120_1]

9. Benzoate transport (diffusion)
   Benzoate [extracellular space] <=> Benzoate [cytosol]
   Genes: none (spontaneous)

10. Lysine/Cadaverine antiporter
   1,5-Diaminopentane [cytosol] + H+ [extracellular space] + L-Lysine [extracellular space] => H+ [cytosol] + L-Lysine [cytosol] + 1,5-Diaminopentane [extracellular space]

11. LYStiDF
   L-Lysine [extracellular space] <=> L-Lysine [cytosol]
   Genes: HMPREF1085_RS24470 [WP_002568143_1]

12. Choline transport via proton symport
   Choline [extracellular space] + H+ [extracellular space] <=> Choline [cytosol] + H+ [cytosol]
   Genes: HMPREF1085_RS23910 [WP_024725913_1]

13. CO2 transporter via diffusion
   CO2 [extracellular space] <=> CO2 [cytosol]
   Genes: none (spontaneous)

14. CO transporter via diffusion
   Carbon monoxide [cytosol] <=> Carbon monoxide [extracellular space]

15. Deoxycytidine transport in via proton symport
   Deoxycytidine [extracellular space] + H+ [extracellular space] => Deoxycytidine [cytosol] + H+ [cytosol]
   Genes: HMPREF1085_RS26875 [WP_002567761_1]

16. D lactate transport via proton symport
   H+ [extracellular space] + D-Lactate [extracellular space] <=> H+ [cytosol] + D-Lactate [cytosol]
   Genes: HMPREF1085_RS07830 [WP_002574929_1]

17. Deoxyribose transport via ABC system
   ATP [cytosol] + H2O [cytosol] + Deoxyribose [extracellular space] => ADP [cytosol] + H+ [cytosol] + Phosphate [cytosol] + Deoxyribose [cytosol]
   Genes: HMPREF1085_RS03345 [WP_002567105_1] and HMPREF1085_RS03350 [WP_002573545_1] and rbsD [WP_002574219_1] and HMPREF1085_RS03340 [WP_002574220_1]

18. Ethanolamine transport via diffusion  extracellular
   Ethanolamine [extracellular space] <=> Ethanolamine [cytosol]

19. L-fucose transport via proton symport
   L-Fucose [extracellular space] + H+ [extracellular space] <=> L-Fucose [cytosol] + H+ [cytosol]

20. Fumarate transport via proton symport (3 H)
   Fumarate [extracellular space] + 3 H+ [extracellular space] => Fumarate [cytosol] + 3 H+ [cytosol]
   Genes: HMPREF1085_RS15045 [WP_002576120_1]

21. D-glucose transport in via proton symport
   D-Glucose [extracellular space] + H+ [extracellular space] => D-Glucose [cytosol] + H+ [cytosol]
   Genes: HMPREF1085_RS26840 [WP_002577955_1]

22. Glyceraldehyde facilitated diffusion
   D-Glyceraldehyde [extracellular space] <=> D-Glyceraldehyde [cytosol]
   Genes: HMPREF1085_RS02105 [WP_002574047_1]

23. Glycerol transport via channel
   Glycerol [cytosol] <=> Glycerol [extracellular space]
   Genes: HMPREF1085_RS02105 [WP_002574047_1]

24. Glycine reversible transport via proton symport
   Glycine [extracellular space] + H+ [extracellular space] <=> Glycine [cytosol] + H+ [cytosol]
   Genes: HMPREF1085_RS09745 [WP_002575242_1] or HMPREF1085_RS22860 [WP_002577321_1]

25. Guanine reversible transport via proton symport
   Guanine [extracellular space] + H+ [extracellular space] => Guanine [cytosol] + H+ [cytosol]
   Genes: HMPREF1085_RS13045 [WP_002569825_1]

26. H2O transport via diffusion
   H2O [extracellular space] <=> H2O [cytosol]
   Genes: none (spontaneous)

27. H2St
   Hydrogen sulfide [extracellular space] <=> Hydrogen sulfide [cytosol]
   Genes: none (spontaneous)

28. Hypoxanthine reversible transport via proton symport
   H+ [extracellular space] + Hypoxanthine [extracellular space] => H+ [cytosol] + Hypoxanthine [cytosol]
   Genes: HMPREF1085_RS13045 [WP_002569825_1]

29. L-idonate transport via proton symport, reversible, EC 3.6.3
   H+ [extracellular space] + L-Idonate [extracellular space] <=> H+ [cytosol] + L-Idonate [cytosol]
   Genes: WP_002574481.1

30. Potassium reversible transport  via proton symport
   H+ [extracellular space] + Potassium [extracellular space] => H+ [cytosol] + Potassium [cytosol]
   Genes: HMPREF1085_RS05630 [WP_002567609_1] or HMPREF1085_RS08565 [WP_002575036_1] or (HMPREF1085_RS13055 [WP_002569827_1] and HMPREF1085_RS08570 [WP_002575037_1])

31. L lactate reversible transport via proton symport
   H+ [extracellular space] + L-Lactate [extracellular space] <=> H+ [cytosol] + L-Lactate [cytosol]
   Genes: HMPREF1085_RS07830 [WP_002574929_1]

32. L lysine reversible transport via proton symport
   H+ [extracellular space] + L-Lysine [extracellular space] => H+ [cytosol] + L-Lysine [cytosol]
   Genes: HMPREF1085_RS24030 [WP_002577497_1]

33. Malate transport via proton symport (3 H)
   3 H+ [extracellular space] + L-Malate [extracellular space] => 3 H+ [cytosol] + L-Malate [cytosol]
   Genes: HMPREF1085_RS15045 [WP_002576120_1]

34. D mannose transport in via proton symport
   H+ [extracellular space] + D-Mannose [extracellular space] => H+ [cytosol] + D-Mannose [cytosol]
   Genes: HMPREF1085_RS26840 [WP_002577955_1]

35. Sodium proton antiporter  HNA is 11
   Sodium [cytosol] + H+ [extracellular space] => H+ [cytosol] + Sodium [extracellular space]
   Genes: HMPREF1085_RS01450 [WP_002573945_1] or HMPREF1085_RS08380 [WP_002575004_1] or HMPREF1085_RS23765 [WP_002577452_1] or mbhE [WP_002577571_1] or HMPREF1085_RS24505 [WP_002577572_1]

36. Ammonia reversible transport
   Ammonium [extracellular space] <=> Ammonium [cytosol]
   Genes: HMPREF1085_RS06285 [WP_038280742_1] (can also be spontaneous)

37. Nmntp
   H+ [extracellular space] + NMN [extracellular space] => H+ [cytosol] + NMN [cytosol]
   Genes: pnuC [WP_002574701_1]

38. O2 transport  diffusion
   O2 [extracellular space] <=> O2 [cytosol]
   Genes: none (spontaneous)

39. Ornithine transport via diffusion
   Ornithine [extracellular space] <=> Ornithine [cytosol]
   Genes: HMPREF1085_RS24470 [WP_002568143_1]

40. Phosphate reversible transport via symport
   H+ [extracellular space] + Phosphate [extracellular space] <=> H+ [cytosol] + Phosphate [cytosol]
   Genes: HMPREF1085_RS15860 [WP_002570667_1] or HMPREF1085_RS26815 [WP_002577951_1]

41. Pantothenate sodium symporter
   Sodium [extracellular space] + (R)-Pantothenate [extracellular space] <=> Sodium [cytosol] + (R)-Pantothenate [cytosol]
   Genes: HMPREF1085_RS04415 [WP_002574410_1]

42. L proline reversible transport via proton symport
   H+ [extracellular space] + L-Proline [extracellular space] <=> H+ [cytosol] + L-Proline [cytosol]
   Genes: HMPREF1085_RS27070 [WP_002565469_1] or HMPREF1085_RS23265 [WP_002568396_1] or HMPREF1085_RS03500 [WP_002574245_1]

43. Na+/Proline-L symporter
   Sodium [extracellular space] + L-Proline [extracellular space] => Sodium [cytosol] + L-Proline [cytosol]
   Genes: HMPREF1085_RS23265 [WP_002568396_1]

44. SO4t4 2
   2 Sodium [extracellular space] + Sulfate [extracellular space] => 2 Sodium [cytosol] + Sulfate [cytosol]
   Genes: HMPREF1085_RS00950 [WP_002565010_1]

45. Spermidine transport out via proton antiport
   Spermidine [cytosol] + H+ [extracellular space] => H+ [cytosol] + Spermidine [extracellular space]

46. Succintate transport via proton symport (3 H)
   3 H+ [extracellular space] + Succinate [extracellular space] => 3 H+ [cytosol] + Succinate [cytosol]
   Genes: HMPREF1085_RS15045 [WP_002576120_1]

47. Succinate transport via proton symport
   H+ [extracellular space] + Succinate [extracellular space] <=> H+ [cytosol] + Succinate [cytosol]
   Genes: HMPREF1085_RS09475 [WP_002564932_1]

48. Urea transport via facilitate diffusion
   Urea [extracellular space] <=> Urea [cytosol]
   Genes: HMPREF1085_RS02105 [WP_002574047_1]

49. Uridine transport in via proton symport
   H+ [extracellular space] + Uridine [extracellular space] => H+ [cytosol] + Uridine [cytosol]
   Genes: HMPREF1085_RS26875 [WP_002567761_1]

50. Xanthine reversible transport
   Xanthine [extracellular space] <=> Xanthine [cytosol]
   Genes: HMPREF1085_RS10265 [WP_002575334_1]